Folate biosynthesis in an organism or community that the file does not name
Subsystem of SRR9222072.asm1 (Gibbons-Lab/2021_microbiome_course_data), a genome-scale metabolic model of an organism or community that the file does not name. It holds 7 reactions and 5 genes.
The model file names no subsystems; reactions are grouped by the subsystem or pathway that their identifiers have in BiGG, VMH, KEGG or MetaCyc, so a group may be only a fragment of its pathway.

- 4-aminobenzoate-glutamate + H2O + H+ <-> 4-Aminobenzoate + D-Glutamate in the cytosol. DACL, no gene assigned.
- 2 Amino 4 hydroxy 6 hydroxymethyl 7 8 dihydropteridine + 4-Aminobenzoate -> Dihydropteroate + H2O in the cytosol. Dihydropteroate synthase, encoded by k79_30_26.
- Folate + H+ + NADH -> 7,8-Dihydrofolate + NAD+ in the cytosol. Dihydrofolate:NAD+ oxidoreductase (EC 1.5.1.3), encoded by k79_73_53 or k79_73_54.
- Dihydroneopterin -> 2 Amino 4 hydroxy 6 hydroxymethyl 7 8 dihydropteridine + Glycolaldehyde in the cytosol. Dihydroneopterin aldolase, encoded by k79_30_27 or k79_30_28.
- Chorismate + Ammonium -> 4-amino-4-deoxychorismate + H2O in the cytosol. PABB (EC 2.6.1.85), no gene assigned.
- Folate + 2 H+ + 2 NADH -> 2 NAD+ + 5,6,7,8-Tetrahydrofolate in the cytosol. 5,6,7,8-Tetrahydrofolate:NAD+ oxidoreductase (EC 1.5.1.3), encoded by k79_73_53 or k79_73_54.
- Folate + 2 H+ + 2 NADPH -> 2 NADP+ + 5,6,7,8-Tetrahydrofolate in the cytosol. 5,6,7,8-Tetrahydrofolate:NADP+ oxidoreductase (EC 1.5.1.3), encoded by k79_73_53 or k79_73_54.

Genes: k79_73_53, k79_73_54, k79_30_27, k79_30_28, k79_30_26